One subsystem of The Consensus Genome-Scale Metabolic Model of Yeast (hongzhonglu/digital_cell_course), a genome-scale metabolic model of Saccharomyces cerevisiae S288C: 199 reactions and 81 genes.

1. ATPase, cytosolic, EC 3.6.1.5, 3.6.3.6
   ATP [cytoplasm] + H2O [cytoplasm] => ADP [cytoplasm] + H+ [extracellular] + phosphate [cytoplasm]
   Genes: (PMP1 [YCR024C-A] and PMP2 [YEL017C-A] and PMA1 [YGL008C]) or (PMP1 [YCR024C-A] and PMP2 [YEL017C-A] and PMA2 [YPL036W]) or YND1 [YER005W]
   Evidence: PMID 10409709

2. (R,R)-butanediol transport
   (R,R)-2,3-butanediol [cytoplasm] <=> (R,R)-2,3-butanediol [extracellular]
   Evidence: PMID 10938079

3. 2-methylbutyl transport
   2-methylbutyl acetate [cytoplasm] => 2-methylbutyl acetate [extracellular]
   Evidence: PMID 10653746

4. 5-formyltetrahydrofolic acid transport
   5-formyltetrahydrofolic acid [extracellular] <=> 5-formyltetrahydrofolic acid [cytoplasm]
   Evidence: PMID 8573145

5. acetic ester transport
   ethyl acetate [cytoplasm] => ethyl acetate [extracellular]
   Evidence: PMID 10653746

6. ammonia transport
   ammonium [extracellular] <=> ammonium [cytoplasm]
   Genes: ATO3 [YDR384C] or MEP1 [YGR121C] or MEP2 [YNL142W] or MEP3 [YPR138C]
   Evidence: PMID 12966084

7. D-fructose transport
   D-fructose [extracellular] => D-fructose [cytoplasm]
   Genes: HXT15 [YDL245C] or HXT7 [YDR342C] or HXT6 [YDR343C] or HXT3 [YDR345C] or HXT13 [YEL069C] or HXT10 [YFL011W] or HXT4 [YHR092C] or HXT1 [YHR094C] or HXT5 [YHR096C] or HXT8 [YJL214W] or HXT9 [YJL219W] or HXT16 [YJR158W] or HXT2 [YMR011W] or HXT17 [YNR072W] or HXT11 [YOL156W]
   Note: equation curated (Issue #332)

8. D-mannose transport
   D-mannose [extracellular] + H+ [extracellular] => D-mannose [cytoplasm] + H+ [cytoplasm]
   Genes: HXT15 [YDL245C] or HXT7 [YDR342C] or HXT1 [YHR094C] or HXT6 [YDR343C] or HXT3 [YDR345C] or HXT13 [YEL069C] or HXT10 [YFL011W] or HXT5 [YHR096C] or HXT8 [YJL214W] or HXT9 [YJL219W] or HXT16 [YJR158W] or HXT17 [YNR072W] or HXT11 [YOL156W]

9. folic acid transport
   folate [extracellular] <=> folate [cytoplasm]
   Evidence: PMID 15215118

10. glucose transport
   D-glucose [extracellular] => D-glucose [cytoplasm]
   Genes: HXT15 [YDL245C] or MPH2 [YDL247W] or HXT7 [YDR342C] or HXT6 [YDR343C] or HXT3 [YDR345C] or STL1 [YDR536W] or HXT13 [YEL069C] or HXT10 [YFL011W] or HXT4 [YHR092C] or HXT1 [YHR094C] or HXT5 [YHR096C] or HXT8 [YJL214W] or HXT9 [YJL219W] or HXT16 [YJR158W] or MPH3 [YJR160C] or GAL2 [YLR081W] or HXT2 [YMR011W] or HXT17 [YNR072W] or HXT11 [YOL156W] or CIN10 [YDR387C]
   Evidence: PMID 10618490

11. glycine transport
   H+ [extracellular] + L-glycine [extracellular] <=> H+ [cytoplasm] + L-glycine [cytoplasm]
   Genes: AGP1 [YCL025C] or GAP1 [YKR039W] or TAT2 [YOL020W] or PUT4 [YOR348C] or DIP5 [YPL265W]
   Evidence: PMID 9573211

12. inositol transport
   H+ [extracellular] + myo-inositol [extracellular] => H+ [cytoplasm] + myo-inositol [cytoplasm]
   Genes: ITR1 [YDR497C] or ITR2 [YOL103W]

13. iron (II) transport
   iron(2+) [extracellular] => iron(2+) [cytoplasm]
   Genes: FET4 [YMR319C] or FET3 [YMR058W]
   Evidence: PMID 9115232

14. isoamyl acetate transport
   isoamyl acetate [cytoplasm] => isoamyl acetate [extracellular]
   Evidence: PMID 10653746

15. isobutyl acetate transport
   isobutyl acetate [cytoplasm] => isobutyl acetate [extracellular]
   Evidence: PMID 10653746

16. L-alanine transport
   H+ [extracellular] + L-alanine [extracellular] <=> H+ [cytoplasm] + L-alanine [cytoplasm]
   Genes: AGP1 [YCL025C] or GAP1 [YKR039W] or PUT4 [YOR348C] or DIP5 [YPL265W]
   Evidence: PMID 7495881, 9489675

17. L-arganine transport
   H+ [extracellular] + L-arginine [extracellular] <=> H+ [cytoplasm] + L-arginine [cytoplasm]
   Genes: CAN1 [YEL063C] or GAP1 [YKR039W] or ALP1 [YNL270C]

18. L-asparagine transport
   H+ [extracellular] + L-asparagine [extracellular] <=> H+ [cytoplasm] + L-asparagine [cytoplasm]
   Genes: AGP1 [YCL025C] or GNP1 [YDR508C] or GAP1 [YKR039W] or DIP5 [YPL265W]
   Evidence: PMID 8660458

19. L-aspartate transport
   H+ [extracellular] + L-aspartate [extracellular] <=> H+ [cytoplasm] + L-aspartate [cytoplasm]
   Genes: AGP3 [YFL055W] or GAP1 [YKR039W] or DIP5 [YPL265W]

20. L-cystine transport
   H+ [extracellular] + L-cysteine [extracellular] <=> H+ [cytoplasm] + L-cysteine [cytoplasm]
   Genes: BAP2 [YBR068C] or TAT1 [YBR069C] or AGP1 [YCL025C] or BAP3 [YDR046C] or GNP1 [YDR508C] or GAP1 [YKR039W] or TAT2 [YOL020W]
   Evidence: PMID 9573211

21. L-glutamate transport
   H+ [extracellular] + L-glutamate [extracellular] <=> H+ [cytoplasm] + L-glutamate [cytoplasm]
   Genes: AGP1 [YCL025C] or AGP3 [YFL055W] or GAP1 [YKR039W] or DIP5 [YPL265W]

22. L-glutamine transport
   H+ [extracellular] + L-glutamine [extracellular] <=> H+ [cytoplasm] + L-glutamine [cytoplasm]
   Genes: AGP1 [YCL025C] or GNP1 [YDR508C] or GAP1 [YKR039W] or DIP5 [YPL265W]

23. L-histidine transport
   H+ [extracellular] + L-histidine [extracellular] <=> H+ [cytoplasm] + L-histidine [cytoplasm]
   Genes: TAT1 [YBR069C] or HIP1 [YGR191W] or GAP1 [YKR039W]

24. L-isoleucine transport
   H+ [extracellular] + L-isoleucine [extracellular] <=> H+ [cytoplasm] + L-isoleucine [cytoplasm]
   Genes: BAP2 [YBR068C] or TAT1 [YBR069C] or AGP1 [YCL025C] or BAP3 [YDR046C] or GAP1 [YKR039W]

25. L-leucine transport
   H+ [extracellular] + L-leucine [extracellular] <=> H+ [cytoplasm] + L-leucine [cytoplasm]
   Genes: BAP2 [YBR068C] or TAT1 [YBR069C] or AGP1 [YCL025C] or BAP3 [YDR046C] or GNP1 [YDR508C] or GAP1 [YKR039W]

26. L-lysine transport
   H+ [extracellular] + L-lysine [extracellular] <=> H+ [cytoplasm] + L-lysine [cytoplasm]
   Genes: GAP1 [YKR039W] or LYP1 [YNL268W]

27. L-methionine transport
   H+ [extracellular] + L-methionine [extracellular] <=> H+ [cytoplasm] + L-methionine [cytoplasm]
   Genes: BAP2 [YBR068C] or AGP1 [YCL025C] or BAP3 [YDR046C] or GNP1 [YDR508C] or MUP1 [YGR055W] or MUP3 [YHL036W] or GAP1 [YKR039W]

28. L-phenylalanine transport
   H+ [extracellular] + L-phenylalanine [extracellular] <=> H+ [cytoplasm] + L-phenylalanine [cytoplasm]
   Genes: BAP2 [YBR068C] or AGP1 [YCL025C] or BAP3 [YDR046C] or GAP1 [YKR039W] or TAT2 [YOL020W]

29. L-serine transport
   H+ [extracellular] + L-serine [extracellular] <=> H+ [cytoplasm] + L-serine [cytoplasm]
   Genes: AGP1 [YCL025C] or GNP1 [YDR508C] or AGP3 [YFL055W] or GAP1 [YKR039W] or DIP5 [YPL265W] or TMS1 [YDR105C]

30. L-threonine transport
   H+ [extracellular] + L-threonine [extracellular] <=> H+ [cytoplasm] + L-threonine [cytoplasm]
   Genes: AGP1 [YCL025C] or GNP1 [YDR508C] or GAP1 [YKR039W]
   Evidence: PMID 9489675

31. L-tryptophan transport
   H+ [extracellular] + L-tryptophan [extracellular] <=> H+ [cytoplasm] + L-tryptophan [cytoplasm]
   Genes: BAP2 [YBR068C] or TAT1 [YBR069C] or BAP3 [YDR046C] or GAP1 [YKR039W] or TAT2 [YOL020W]
   Evidence: PMID 9573211

32. L-tyrosine transport
   H+ [extracellular] + L-tyrosine [extracellular] <=> H+ [cytoplasm] + L-tyrosine [cytoplasm]
   Genes: BAP2 [YBR068C] or TAT1 [YBR069C] or AGP1 [YCL025C] or BAP3 [YDR046C] or GAP1 [YKR039W] or TAT2 [YOL020W]

33. L-valine transport
   H+ [extracellular] + L-valine [extracellular] <=> H+ [cytoplasm] + L-valine [cytoplasm]
   Genes: BAP2 [YBR068C] or TAT1 [YBR069C] or AGP1 [YCL025C] or BAP3 [YDR046C] or GAP1 [YKR039W]

34. pantothenate transport
   (R)-pantothenate [extracellular] + H+ [extracellular] <=> (R)-pantothenate [cytoplasm] + H+ [cytoplasm]
   Genes: FEN2 [YCR028C]

35. phenethyl acetate transport
   phenethyl acetate [cytoplasm] => phenethyl acetate [extracellular]
   Evidence: PMID 10653746

36. phosphate transport
   H+ [extracellular] + phosphate [extracellular] <=> H+ [cytoplasm] + phosphate [cytoplasm]
   Genes: PHO89 [YBR296C] or PHO87 [YCR037C] or PHO90 [YJL198W] or PHO84 [YML123C] or PHO91 [YNR013C]

37. potassium transport
   H+ [extracellular] + potassium [extracellular] <=> H+ [cytoplasm] + potassium [cytoplasm]
   Genes: NHX1 [YDR456W] or TRK1 [YJL129C]
   Evidence: PMID 3043197

38. putrescine excretion
   putrescine [cytoplasm] => putrescine [extracellular]
   Genes: TPO5 [YKL174C]
   Evidence: PMID 15668236 Closed in the default model.

39. sodium proton antiporter
   H+ [extracellular] + sodium [cytoplasm] <=> H+ [cytoplasm] + sodium [extracellular]
   Genes: NHX1 [YDR456W] or NHA1 [YLR138W]

40. spermidine excretion
   spermidine [cytoplasm] => spermidine [extracellular]
   Genes: TPO5 [YKL174C]
   Evidence: PMID 15668236 Closed in the default model.

41. spermine transport
   H+ [cytoplasm] + spermine [extracellular] <=> H+ [extracellular] + spermine [cytoplasm]
   Genes: TPO2 [YGR138C] or TPO1 [YLL028W] or TPO4 [YOR273C] or TPO3 [YPR156C]
   Evidence: PMID 9920864

42. sulfate uniport
   sulphate [extracellular] => sulphate [cytoplasm]
   Genes: SUL1 [YBR294W] or SUL2 [YLR092W]

43. taurine transport
   taurine [cytoplasm] <=> taurine [extracellular]
   Evidence: PMID 8293962

44. water diffusion
   H2O [extracellular] <=> H2O [cytoplasm]
   Genes: AQY2 [YLL052C] or AQY1 [YPR192W]
   Evidence: PMID 9765289

45. 2-isopropylmalate transport
   2-isopropylmalate [cytoplasm] <=> 2-isopropylmalate [extracellular]

46. 2-methyl-1-butanol transport
   2-methylbutanol [cytoplasm] <=> 2-methylbutanol [extracellular]

47. 2-methylbutanal transport
   2-methylbutanal [cytoplasm] <=> 2-methylbutanal [extracellular]

48. 2-methylpropanal transport
   isobutyraldehyde [cytoplasm] <=> isobutyraldehyde [extracellular]

49. 2-phenylethanol transport
   2-phenylethanol [extracellular] <=> 2-phenylethanol [cytoplasm]

50. 3-methyl-oxopentanoate trasport
   (S)-3-methyl-2-oxopentanoate [extracellular] <=> (S)-3-methyl-2-oxopentanoate [cytoplasm]

51. 3-methylbutanal transport
   3-methylbutanal [cytoplasm] <=> 3-methylbutanal [extracellular]
   Note: MetaNetX ID curated (PR #220)

52. 4-aminobenzoate transport
   4-aminobenzoate [cytoplasm] <=> 4-aminobenzoate [extracellular]

53. 7,8-diaminononanoate transport
   7,8-diaminononanoate [extracellular] <=> 7,8-diaminononanoate [cytoplasm]

54. acetaldehyde transport
   acetaldehyde [extracellular] <=> acetaldehyde [cytoplasm]

55. citrate transport
   citrate [extracellular] <=> citrate [cytoplasm]

56. CO2 transport
   carbon dioxide [cytoplasm] <=> carbon dioxide [extracellular]

57. D-glucosamine 6-phosphate uniport
   alpha-D-glucosamine 6-phosphate [extracellular] <=> alpha-D-glucosamine 6-phosphate [cytoplasm]

58. deoxyadenosine transport
   2'-deoxyadenosine [extracellular] => 2'-deoxyadenosine [cytoplasm]

59. deoxycytidine transport
   deoxycytidine [extracellular] => deoxycytidine [cytoplasm]

60. deoxyguanosine transport
   2'-deoxyguanosine [extracellular] => 2'-deoxyguanosine [cytoplasm]

61. deoxyinosine transport
   2'-deoxyinosine [extracellular] => 2'-deoxyinosine [cytoplasm]

62. dTTP uniport
   dTTP [extracellular] <=> dTTP [cytoplasm]

63. ethanol transport
   ethanol [cytoplasm] <=> ethanol [extracellular]

64. myristate (n-C14:0) transport
   myristate [extracellular] <=> myristate [cytoplasm]

65. formate transport
   fumarate [extracellular] <=> fumarate [cytoplasm]

66. glycoaldehyde transport
   glycolaldehyde [extracellular] <=> glycolaldehyde [cytoplasm]

67. guanosine transport
   guanosine [extracellular] => guanosine [cytoplasm]

68. H+ diffusion
   H+ [extracellular] => H+ [cytoplasm]

69. hypoxanthine transport
   hypoxanthine [extracellular] <=> hypoxanthine [cytoplasm]

70. indole-3-acetaldehyde transport
   indol-3-ylacetaldehyde [cytoplasm] <=> indol-3-ylacetaldehyde [extracellular]

71. inosine transport
   inosine [extracellular] => inosine [cytoplasm]

72. isoamyl alcohol transport
   isoamylol [cytoplasm] <=> isoamylol [extracellular]

73. isobutyl alcohol transport
   isobutanol [cytoplasm] <=> isobutanol [extracellular]

74. L-arabinitol transport
   L-arabinitol [extracellular] <=> L-arabinitol [cytoplasm]

75. L-homoserine transport
   L-homoserine [extracellular] <=> L-homoserine [cytoplasm]

76. L-malate transport
   (S)-malate [extracellular] <=> (S)-malate [cytoplasm]

77. alpha-ketoglutarate/malate transporter
   (S)-malate [extracellular] + 2-oxoglutarate [cytoplasm] <=> (S)-malate [cytoplasm] + 2-oxoglutarate [extracellular]

78. 2-oxoglutarate transport
   2-oxoglutarate [extracellular] <=> 2-oxoglutarate [cytoplasm]

79. L-sorbose transport
   L-sorbose [extracellular] <=> L-sorbose [cytoplasm]
   Genes: HXT15 [YDL245C] or HXT7 [YDR342C] or HXT6 [YDR343C] or HXT3 [YDR345C] or HXT13 [YEL069C] or HXT10 [YFL011W] or HXT4 [YHR092C] or HXT5 [YHR096C] or HXT8 [YJL214W] or HXT9 [YJL219W] or HXT16 [YJR158W] or HXT17 [YNR072W] or HXT11 [YOL156W]

80. NMN transport
   NMN [extracellular] => NMN [cytoplasm]

81. O2 transport
   oxygen [extracellular] <=> oxygen [cytoplasm]

82. oxaloacetate transport
   oxaloacetate [cytoplasm] <=> oxaloacetate [extracellular]

83. PAP uniport
   adenosine 3',5'-bismonophosphate [extracellular] <=> adenosine 3',5'-bismonophosphate [cytoplasm]

84. phenylacetaldehyde transport
   phenylacetaldehyde [cytoplasm] <=> phenylacetaldehyde [extracellular]

85. succinate transport
   succinate [extracellular] <=> succinate [cytoplasm]

86. thymidine transport
   thymidine [extracellular] <=> thymidine [cytoplasm]

87. tryptophol transport
   tryptophol [cytoplasm] <=> tryptophol [extracellular]

88. xanthine transport
   9H-xanthine [extracellular] <=> 9H-xanthine [cytoplasm]

89. xanthosine transport
   xanthosine [extracellular] => xanthosine [cytoplasm]

90. xylitol transport
   xylitol [extracellular] <=> xylitol [cytoplasm]
   Genes: HXT15 [YDL245C] or FPS1 [YLL043W]

91. 14-demethyllanosterol transport
   14-demethyllanosterol [extracellular] <=> 14-demethyllanosterol [cytoplasm]

92. ergosta-5,7,22,24(28)-tetraen-3beta-ol transport
   ergosta-5,7,22,24(28)-tetraen-3beta-ol [extracellular] <=> ergosta-5,7,22,24(28)-tetraen-3beta-ol [cytoplasm]

93. octanoate (n-C8:0) transport
   octanoate [extracellular] <=> octanoate [cytoplasm]

94. decanoate (n-C10:0) transport
   decanoate [extracellular] <=> decanoate [cytoplasm]

95. Broad-range acid phosphatase DET1 (EC 3.1.3.-) (Decreased ergosterol transport protein 1)
   ATP [cytoplasm] + H2O [cytoplasm] + sterols [extracellular] <=> ADP [cytoplasm] + H+ [cytoplasm] + phosphate [cytoplasm] + sterols [cytoplasm]
   Genes: DET1 [YDR051C] or YOL075C
   Note: added after new annotation (PR #142)

96. glycerol 2-phosphate(2-) transport
   glycerol 2-phosphate(2-) [extracellular] <=> glycerol 2-phosphate(2-) [cytoplasm]
   Note: added after the Biolog update (PR #149); bigg:GLYC2Ptex;glycerol 2-phosphate(2-)_P Source | MetaNetX ID curated (PR #220)

97. L-Threonine phosphate transport in via proton symport
   H+ [extracellular] + O-phospho-L-threonine [extracellular] <=> H+ [cytoplasm] + O-phospho-L-threonine [cytoplasm]
   Note: added after the Biolog update (PR #149); seed:rxn11407;O-phospho-L-threonine_P Source

98. Guanosine transport via proton symport
   H+ [extracellular] + guanosine 2'-monophosphate [extracellular] <=> H+ [cytoplasm] + guanosine 2'-monophosphate [cytoplasm]
   Note: added after the Biolog update (PR #149); guanosine 2'-monophosphate_P Source

99. Guanosine transport via proton symport(for 3'-GMP)
   H+ [extracellular] + 3'-GMP [extracellular] <=> H+ [cytoplasm] + 3'-GMP [cytoplasm]
   Note: added after the Biolog update (PR #149); 3'-GMP_P Source

100. 2-Phosphoglycolate transport in/out via proton symport
   H+ [extracellular] + 2-phosphoglycolate [extracellular] <=> H+ [cytoplasm] + 2-phosphoglycolate [cytoplasm]
   Note: added after the Biolog update (PR #149); seed:rxn05473;2-phosphoglycolate_P Source

101. cysteamine S-phosphate transport via proton symport
   cysteamine S-phosphate [extracellular] <=> cysteamine S-phosphate [cytoplasm]
   Note: added after the Biolog update (PR #149); cysteamine S-phosphate_P Source

102. 2-aminobutyrate transport
   H+ [extracellular] + 2-aminobutanoate [extracellular] <=> H+ [cytoplasm] + 2-aminobutanoate [cytoplasm]
   Note: added after the Biolog update (PR #149); 2-aminobutanoate_N Source

103. Uridine 2'-phosphate transport in via proton symport
   H+ [extracellular] + uridine 2'-phosphate [extracellular] <=> H+ [cytoplasm] + uridine 2'-phosphate [cytoplasm]
   Note: added after the Biolog update (PR #149); seed:rxn11403;uridine 2'-phosphate_P Source

104. 3'-UMP transport in via proton symport
   H+ [extracellular] + 3'-UMP [extracellular] <=> H+ [cytoplasm] + 3'-UMP [cytoplasm]
   Note: added after the Biolog update (PR #149); seed:rxn05480;3'-UMP_P Source

105. Gly-Met transport via proton symport
   H+ [extracellular] + Gly-Met [extracellular] <=> H+ [cytoplasm] + Gly-Met [cytoplasm]
   Genes: DAL5 [YJR152W] or PTR2 [YKR093W]
   Note: added after the Biolog update (PR #149); seed:rxn12552;Gly-Met_N Source

106. N-phosphocreatine transport
   H+ [extracellular] + N-phosphocreatine [extracellular] <=> H+ [cytoplasm] + N-phosphocreatine [cytoplasm]
   Note: added after the Biolog update (PR #149); N-phosphocreatine_P Source

107. creatinine transport
   H+ [extracellular] + creatinine [extracellular] <=> H+ [cytoplasm] + creatinine [cytoplasm]
   Note: added after the Biolog update (PR #149); N-phosphocreatine_P Source

108. L-arginine phosphate transport in/out via proton symport
   H+ [extracellular] + N(omega)-phospho-L-arginine [extracellular] <=> H+ [cytoplasm] + N(omega)-phospho-L-arginine [cytoplasm]
   Note: added after the Biolog update (PR #149); seed:rxn05502;N(omega)-phospho-L-arginine_P Source

109. Tripolyphosphate transport in via proton symport
   H+ [extracellular] + triphosphate [extracellular] <=> H+ [cytoplasm] + triphosphate [cytoplasm]
   Note: added after the Biolog update (PR #149); seed:rxn05717;triphosphate_P Source

110. Cytidine- 2'- Monophosphate transport in via proton symport
   H+ [extracellular] + cytidine 2'-phosphate [extracellular] <=> H+ [cytoplasm] + cytidine 2'-phosphate [cytoplasm]
   Note: added after the Biolog update (PR #149); seed:rxn05724;cytidine 2'-phosphate_P Source

111. 2',3'-Cyclic UMP transport in via proton symport
   H+ [extracellular] + 2',3'-cyclic UMP [extracellular] <=> H+ [cytoplasm] + 2',3'-cyclic UMP [cytoplasm]
   Note: added after the Biolog update (PR #149); seed:rxn11402;2',3'-cyclic UMP_P Source

112. 3-Sulfino-L-alanine transport via proton antiport
   H+ [extracellular] + 3-sulfino-L-alanine [extracellular] <=> H+ [cytoplasm] + 3-sulfino-L-alanine [cytoplasm]
   Note: added after the Biolog update (PR #149); seed:rxn12567;3-sulfino-L-alanine_S Source

113. 3AMP transport via diffusion (extracellular to periplasm)
   3'-AMP [extracellular] <=> 3'-AMP [cytoplasm]
   Note: added after the Biolog update (PR #149); seed:rxn07973;3'-AMP_P Source

114. Palatinose transport in via proton symport
   H+ [extracellular] + 6-O-alpha-D-glucopyranosyl-D-fructofuranose [extracellular] <=> H+ [cytoplasm] + 6-O-alpha-D-glucopyranosyl-D-fructofuranose [cytoplasm]
   Note: added after the Biolog update (PR #149); seed:rxn05629;6-O-alpha-D-glucopyranosyl-D-fructofuranose_C Source

115. Acetylcysteine transport via proton symport
   H+ [extracellular] + N-acetyl-L-cysteine [extracellular] <=> H+ [cytoplasm] + N-acetyl-L-cysteine [cytoplasm]
   Note: added after the Biolog update (PR #149); seed:rxn12528;N-acetyl-L-cysteine_S Source

116. etrathionate transport via diffusion
   tetrathionate [extracellular] <=> tetrathionate [cytoplasm]
   Note: added after the Biolog update (PR #149); bigg:TETtex;tetrathionate_S Source

117. 5-Dehydro-D-gluconate transport via proton symport
   H+ [extracellular] + 5-dehydro-D-gluconate [extracellular] <=> H+ [cytoplasm] + 5-dehydro-D-gluconate [cytoplasm]
   Note: added after the Biolog update (PR #149); rhea:28819;5-dehydro-D-gluconate_C Source

118. ala-L-asp-L transport via proton symport
   H+ [extracellular] + Ala-Asp [extracellular] <=> H+ [cytoplasm] + Ala-Asp [cytoplasm]
   Genes: DAL5 [YJR152W] or PTR2 [YKR093W]
   Note: added after the Biolog update (PR #149); seed:rxn12628;Ala-Asp_N Source

119. 2',3'-Cyclic CMP transport in via proton symport
   H+ [extracellular] + 2',3'-cyclic CMP [extracellular] <=> H+ [cytoplasm] + 2',3'-cyclic CMP [cytoplasm]
   Note: added after the Biolog update (PR #149); seed:rxn11401;2',3'-cyclic CMP_P Source

120. Methanol diffusion
   methanol [cytoplasm] => methanol [extracellular]
   Note: added after the Biolog update (PR #149); rhea:34871;methyl alpha-D-glucopyranoside_C Source

121. alpha-Methyl-D-glucoside transport via proton symport
   H+ [extracellular] + methyl alpha-D-glucopyranoside [extracellular] <=> H+ [cytoplasm] + methyl alpha-D-glucopyranoside [cytoplasm]
   Note: added after the Biolog update (PR #149); seed:rxn12524;methyl alpha-D-glucopyranoside_C Source | MetaNetX ID curated (PR #220)

122. D-tagatose uptake via diffusion
   D-tagatose [extracellular] <=> D-tagatose [cytoplasm]
   Genes: HXT15 [YDL245C] or HXT7 [YDR342C] or HXT6 [YDR343C] or HXT3 [YDR345C] or HXT13 [YEL069C] or HXT10 [YFL011W] or HXT4 [YHR092C] or HXT1 [YHR094C] or HXT5 [YHR096C] or HXT8 [YJL214W] or HXT9 [YJL219W] or HXT16 [YJR158W] or HXT2 [YMR011W] or HXT17 [YNR072W] or HXT11 [YOL156W]
   Note: added after the Biolog update (PR #149); D-tagatose_C Source

123. Ala-Gln transport via proton symport
   H+ [extracellular] + Ala-Gln [extracellular] <=> H+ [cytoplasm] + Ala-Gln [cytoplasm]
   Genes: DAL5 [YJR152W] or PTR2 [YKR093W]
   Note: added after the Biolog update (PR #149); seed:rxn12568;Ala-Gln_N Source

124. Ala-Thr transport via proton symport (extracellular to cytosol)
   H+ [extracellular] + Ala-Thr [extracellular] <=> H+ [cytoplasm] + Ala-Thr [cytoplasm]
   Genes: DAL5 [YJR152W] or PTR2 [YKR093W]
   Note: added after the Biolog update (PR #149); Ala-Thr_N Source

125. Gly-Asn transport via proton symport (extracellular to cytosol)
   H+ [extracellular] + Gly-Asn [extracellular] <=> H+ [cytoplasm] + Gly-Asn [cytoplasm]
   Genes: DAL5 [YJR152W] or PTR2 [YKR093W]
   Note: added after the Biolog update (PR #149); Gly-Asn_N Source

126. glycerol 1-phosphate transport
   glycerol 1-phosphate [extracellular] <=> glycerol 1-phosphate [cytoplasm]
   Note: added after the Biolog update (PR #149); glycerol 1-phosphate_P Source

127. D-O-Phosphoserine transport in/out via proton symport
   H+ [extracellular] + O-phosphonatooxy-D-serine(2-) [extracellular] <=> H+ [cytoplasm] + O-phosphonatooxy-D-serine(2-) [cytoplasm]
   Note: added after the Biolog update (PR #149); seed:rxn05639;O-phosphonatooxy-D-serine(2-)_P Source

128. L-alanyl-L-glutamate transport in via proton symport
   H+ [extracellular] + Ala-Glu [extracellular] <=> H+ [cytoplasm] + Ala-Glu [cytoplasm]
   Genes: DAL5 [YJR152W] or PTR2 [YKR093W]
   Note: added after the Biolog update (PR #149); rhea:35131;Ala-Glu_N Source

129. L-Cysteate transport via proton symport
   H+ [extracellular] + L-cysteate [extracellular] <=> H+ [cytoplasm] + L-cysteate [cytoplasm]
   Note: added after the Biolog update (PR #149); seed:rxn12602;L-cysteate_S Source

130. 2-Hydroxyethanesulfonate transport via proton symport
   H+ [extracellular] + 2-hydroxyethane-1-sulfonate [extracellular] <=> H+ [cytoplasm] + 2-hydroxyethane-1-sulfonate [cytoplasm]
   Note: added after the Biolog update (PR #149); seed:rxn12535;2-hydroxyethane-1-sulfonate_S Source

131. 3-Oxalomalate transport via proton symport
   H+ [extracellular] + 3-oxalomalate(3-) [extracellular] <=> H+ [cytoplasm] + 3-oxalomalate(3-) [cytoplasm]
   Note: added after the Biolog update (PR #149); seed:rxn12545;3-oxalomalate(3-)_C Source

132. Gly-Gln transport via proton symport
   H+ [extracellular] + Gly-Gln [extracellular] <=> H+ [cytoplasm] + Gly-Gln [cytoplasm]
   Genes: DAL5 [YJR152W] or PTR2 [YKR093W]
   Note: added after the Biolog update (PR #149); seed:rxn12555;Gly-Gln_N Source

133. N-Acetylmethionine transport via proton symport
   H+ [extracellular] + N(alpha)-acetyl-L-methionine [extracellular] <=> H+ [cytoplasm] + N(alpha)-acetyl-L-methionine [cytoplasm]
   Note: added after the Biolog update (PR #149); seed:rxn12570;N(alpha)-acetyl-L-methionine_S Source

134. Phosphotyrosine transport via proton symport
   H+ [extracellular] + O(4)-phospho-L-tyrosine [extracellular] <=> H+ [cytoplasm] + O(4)-phospho-L-tyrosine [cytoplasm]
   Note: added after the Biolog update (PR #149); seed:rxn12580;O(4)-phospho-L-tyrosine_P Source

135. Ala-His transport via proton symport
   H+ [extracellular] + Ala-His [extracellular] <=> H+ [cytoplasm] + Ala-His [cytoplasm]
   Genes: DAL5 [YJR152W] or PTR2 [YKR093W]
   Note: added after the Biolog update (PR #149); seed:rxn12594;Ala-His_N Source

136. thymidine 3-monophosphate transport
   thymidine 3'-monophosphate [extracellular] <=> thymidine 3'-monophosphate [cytoplasm]
   Note: added after the Biolog update (PR #149); thymidine 3'-monophosphate_P Source

137. thymidine 5-monophosphate transport
   thymidine 5'-monophosphate [extracellular] <=> thymidine 5'-monophosphate [cytoplasm]
   Note: added after the Biolog update (PR #149); thymidine 5'-monophosphate_P Source

138. Gly-Glu transport via proton symport (extracellular to cytosol)
   H+ [extracellular] + Gly-Glu [extracellular] <=> H+ [cytoplasm] + Gly-Glu [cytoplasm]
   Genes: DAL5 [YJR152W] or PTR2 [YKR093W]
   Note: added after the Biolog update (PR #149); Gly-Glu_N Source

139. 23cGMP transport via diffusion (extracellular to periplasm)
   2',3'-cyclic GMP [extracellular] <=> 2',3'-cyclic GMP [cytoplasm]
   Note: added after the Biolog update (PR #149); seed:rxn07927;2',3'-cyclic GMP_P Source

140. D-Glycerate 2-phosphate transport in/out via proton symport
   H+ [extracellular] + 2-phospho-D-glyceric acid [extracellular] <=> 2-phospho-D-glyceric acid [cytoplasm] + H+ [cytoplasm]
   Note: added after the Biolog update (PR #149); seed:rxn05474;2-phospho-D-glyceric acid_P Source

141. 3-Phospho-D-glycerate transport in/out via proton symport
   H+ [extracellular] + 3-phosphonato-D-glycerate(3-) [extracellular] <=> 3-phosphonato-D-glycerate(3-) [cytoplasm] + H+ [cytoplasm]
   Note: added after the Biolog update (PR #149); seed:rxn05479;3-phosphonato-D-glycerate(3-)_P Source

142. D-glucose 1-phosphate transport via diffusion
   D-glucose 1-phosphate [extracellular] <=> D-glucose 1-phosphate [cytoplasm]
   Note: added after the Biolog update (PR #149); seed:rxn08545;D-glucose 1-phosphate_P Source

143. carbamoyl phosphate nuclear transport via diffusion
   carbamoyl phosphate [extracellular] <=> carbamoyl phosphate [cytoplasm]
   Note: added after the Biolog update (PR #149); seed:rxn09823;carbamoyl phosphate_P Source

144. Met-Ala transport via proton symport (extracellular to cytosol)
   H+ [extracellular] + Met-Ala [extracellular] <=> H+ [cytoplasm] + Met-Ala [cytoplasm]
   Genes: DAL5 [YJR152W] or PTR2 [YKR093W]
   Note: added after the Biolog update (PR #149); Met-Ala_N Source

145. O-Phospho-L-serine transport in via proton symport
   H+ [extracellular] + 3-phospho-serine [extracellular] <=> 3-phospho-serine [cytoplasm] + H+ [cytoplasm]
   Note: added after the Biolog update (PR #149); seed:rxn05640;3-phospho-serine_P Source

146. GMP transport via proton symport
   H+ [extracellular] + GMP [extracellular] <=> GMP [cytoplasm] + H+ [cytoplasm]
   Note: added after the Biolog update (PR #149); seed:rxn05471;GMP_P Source

147. myo-inositol phosphate transport via diffusion (extracellular to periplasm)
   myo-inositol hexakisphosphate [extracellular] <=> myo-inositol hexakisphosphate [cytoplasm]
   Note: added after the Biolog update (PR #149); seed:rxn08925;myo-inositol hexakisphosphate_P Source

148. D-glucose 6-phosphate transport
   D-glucose 6-phosphate [extracellular] <=> D-glucose 6-phosphate [cytoplasm]
   Note: added after the Biolog update (PR #149); bigg:G6Ptex;D-glucose 6-phosphate_P Source | MetaNetX ID curated (PR #220)

149. UMP transport
   UMP [extracellular] <=> UMP [cytoplasm]
   Note: added after the Biolog update (PR #149); rhea:27926;UMP_P Source

150. Phosphoenolpyruvate transport in via proton symport
   H+ [extracellular] + phosphoenolpyruvate [extracellular] <=> H+ [cytoplasm] + phosphoenolpyruvate [cytoplasm]
   Note: added after the Biolog update (PR #149); seed:rxn05630;phosphoenolpyruvate_P Source

151. Mannose 6-phosphate transport via diffusion (extracellular to periplasm)
   D-mannose 6-phosphate [extracellular] <=> D-mannose 6-phosphate [cytoplasm]
   Note: added after the Biolog update (PR #149); seed:rxn08880;D-mannose 6-phosphate_P Source

152. 6-Phospho-D-gluconate transport in/out via proton symport
   H+ [extracellular] + 6-phospho-D-gluconate [extracellular] <=> 6-phospho-D-gluconate [cytoplasm] + H+ [cytoplasm]
   Note: added after the Biolog update (PR #149); seed:rxn05482;6-phospho-D-gluconate_P Source

153. MAN1P transport in/out via proton symport
   H+ [extracellular] + D-mannose 1-phosphate [extracellular] <=> D-mannose 1-phosphate [cytoplasm] + H+ [cytoplasm]
   Note: added after the Biolog update (PR #149); seed:rxn05609;D-mannose 1-phosphate_P Source

154. Pyrophosphate transport in via proton symport
   2 H+ [extracellular] + diphosphate [extracellular] <=> diphosphate [cytoplasm] + 2 H+ [cytoplasm]
   Note: added after the Biolog update (PR #149); seed:rxn11395;diphosphate_P Source

155. Choline phosphate intracellular transport
   choline phosphate [extracellular] <=> choline phosphate [cytoplasm]
   Note: added after the Biolog update (PR #149); choline phosphate_P Source

156. thiosulfate transport
   thiosulfate [extracellular] <=> thiosulfate [cytoplasm]
   Note: added after the Biolog update (PR #149); rhea:32807;thiosulfate_S Source

157. AMP transport in/out via proton symport
   H+ [extracellular] + AMP [extracellular] <=> AMP [cytoplasm] + H+ [cytoplasm]
   Note: added after the Biolog update (PR #149); seed:rxn05497;AMP_P Source

158. 23cAMP transport via diffusion (extracellular to periplasm)
   2',3'-cyclic AMP [extracellular] <=> 2',3'-cyclic AMP [cytoplasm]
   Note: added after the Biolog update (PR #149); seed:rxn07925;2',3'-cyclic AMP_P Source

159. Adenosine- 2'-Monophosphate transport in via proton symport
   H+ [extracellular] + adenosine 2'-phosphate [extracellular] <=> adenosine 2'-phosphate [cytoplasm] + H+ [cytoplasm]
   Note: added after the Biolog update (PR #149); seed:rxn05721;CMP_P Source

160. CMP transport in/out via proton symport
   H+ [extracellular] + CMP [extracellular] <=> CMP [cytoplasm] + H+ [cytoplasm]
   Note: added after the Biolog update (PR #149); seed:rxn05525;CMP_P Source

161. D-glucosamine transport via diffusion (extracellular to periplasm)
   D-Glucosamine [extracellular] <=> D-Glucosamine [cytoplasm]
   Note: added after the Biolog update (PR #149); seed:rxn08593;D-Glucosamine_C Source

162. Dihydroxyacetone transport via facilitated diffusion
   glycerone [extracellular] <=> glycerone [cytoplasm]
   Note: added after the Biolog update (PR #149); seed:rxn05532;glycerone_C Source

163. Ala-Leu transport via proton symport (extracellular to cytosol)
   H+ [extracellular] + Ala-Leu [extracellular] <=> H+ [cytoplasm] + Ala-Leu [cytoplasm]
   Genes: DAL5 [YJR152W] or PTR2 [YKR093W]
   Note: added after the Biolog update (PR #149); Ala-Leu_N Source

164. L-alanylglycine transport via proton antiport
   H+ [extracellular] + Ala-Gly [extracellular] <=> H+ [cytoplasm] + Ala-Gly [cytoplasm]
   Genes: DAL5 [YJR152W] or PTR2 [YKR093W]
   Note: added after the Biolog update (PR #149); seed:rxn12625;Ala-Gly_N Source

165. N-acetyl-L-glutamate transport
   N-acetyl-L-glutamate [extracellular] <=> N-acetyl-L-glutamate [cytoplasm]
   Note: added after the Biolog update (PR #149); N-acetyl-L-glutamate_N Source

166. Lipoamide transport via proton symport
   H+ [extracellular] + lipoamide [extracellular] <=> H+ [cytoplasm] + lipoamide [cytoplasm]
   Note: added after the Biolog update (PR #149); seed:rxn12577;lipoamide_S Source

167. L-methionine S-oxide transport via diffusion (extracellular)
   L-Methionine S-oxide [extracellular] <=> L-Methionine S-oxide [cytoplasm]
   Note: added after the Biolog update (PR #149); seed:rxn08915;L-Methionine S-oxide_S Source

168. Cysteamine transport via proton antiport
   H+ [extracellular] + cysteamine [extracellular] <=> H+ [cytoplasm] + cysteamine [cytoplasm]
   Note: added after the Biolog update (PR #149); seed:rxn12622;cysteamine S-phosphate_P Source

169. Ca(2+) transport
   H+ [extracellular] + Ca(2+) [extracellular] <=> H+ [cytoplasm] + Ca(2+) [cytoplasm]
   Genes: SMF1 [YOL122C]
   Note: added for BiomassUpdate (PR #174)

170. chloride transport
   chloride [extracellular] <=> chloride [cytoplasm]
   Genes: BOR1 [YNL275W]
   Note: added for BiomassUpdate (PR #174)

171. Cu2(+) transport
   H+ [extracellular] + Cu2(+) [extracellular] <=> H+ [cytoplasm] + Cu2(+) [cytoplasm]
   Genes: SMF1 [YOL122C]
   Note: added for BiomassUpdate (PR #174)

172. Mn(2+) transport
   H+ [extracellular] + Mn(2+) [extracellular] <=> H+ [cytoplasm] + Mn(2+) [cytoplasm]
   Genes: ALR1 [YOL130W]
   Note: added for BiomassUpdate (PR #174)

173. Zn(2+) transport
   H+ [extracellular] + Zn(2+) [extracellular] <=> H+ [cytoplasm] + Zn(2+) [cytoplasm]
   Genes: ZRT1 [YGL255W] or ZRT2 [YLR130C]
   Note: added for BiomassUpdate (PR #174)

174. Mg(2+) transport
   H+ [extracellular] + Mg(2+) [extracellular] <=> H+ [cytoplasm] + Mg(2+) [cytoplasm]
   Genes: HIP1 [YGR191W] or ALR1 [YOL130W]
   Note: added for BiomassUpdate (PR #174)

175. ethyl hexanoate transport
   ethyl hexanoate [cytoplasm] <=> ethyl hexanoate [extracellular]
   Note: added for FA ester pathways (PR #190)

176. ethyl octanoate transport
   ethyl octanoate [cytoplasm] <=> ethyl octanoate [extracellular]
   Note: added for FA ester pathways (PR #190)

177. ethyl butanoate transport
   ethyl butanoate [cytoplasm] <=> ethyl butanoate [extracellular]
   Note: added for FA ester pathways (PR #190)

178. hexyl acetate transport
   hexyl acetate [cytoplasm] => hexyl acetate [extracellular]
   Note: added for FA ester pathways (PR #190)

179. ethyl decanoate transport
   ethyl decanoate [cytoplasm] => ethyl decanoate [extracellular]
   Note: added for FA ester pathways (PR #190)

180. propanal transport, cytosol
   propanal [cytoplasm] <=> propanal [extracellular]
   Note: added for FA ester pathways (PR #190)

181. 1-propyl alcohol transport, cytosol
   propanol [cytoplasm] <=> propanol [extracellular]
   Note: added for FA ester pathways (PR #190)

182. methional transport, cytosol
   methional [cytoplasm] <=> methional [extracellular]
   Note: added for FA ester pathways (PR #190)

183. methionol transport, cytosol
   methionol [cytoplasm] <=> methionol [extracellular]
   Note: added for FA ester pathways (PR #190)

184. (4-hydroxyphenyl)acetaldehyde transport, cytosol
   (4-hydroxyphenyl)acetaldehyde [cytoplasm] <=> (4-hydroxyphenyl)acetaldehyde [extracellular]
   Note: added for FA ester pathways (PR #190)

185. tyrosol transport, cytosol
   tyrosol [cytoplasm] <=> tyrosol [extracellular]
   Note: added for FA ester pathways (PR #190)

186. tyrosyl acetate transport
   tyrosyl acetate [cytoplasm] => tyrosyl acetate [extracellular]
   Note: added for FA ester pathways (PR #190)

187. methionyl acetate transport
   methionyl acetate [cytoplasm] => methionyl acetate [extracellular]
   Note: added for FA ester pathways (PR #190)

188. propyl acetate transport
   propyl acetate [cytoplasm] => propyl acetate [extracellular]
   Note: added for FA ester pathways (PR #190)

189. ethyl-(2S)-lactate transport
   ethyl (2S)-lactate [cytoplasm] <=> ethyl (2S)-lactate [extracellular]
   Note: Volatile esters and polyphosphate curation (PR #337)

190. ethyl-(2R)-lactate transport
   ethyl (2R)-lactate [cytoplasm] <=> ethyl (2R)-lactate [extracellular]
   Note: Volatile esters and polyphosphate curation (PR #337)

191. diethyl-succinate transport
   diethyl succinate [cytoplasm] <=> diethyl succinate [extracellular]
   Note: Volatile esters and polyphosphate curation (PR #337)

192. monoethyl-succinate transport
   monoethyl succinate [cytoplasm] <=> monoethyl succinate [extracellular]
   Note: Volatile esters and polyphosphate curation (PR #337)

193. ethyl-benzoate transport
   ethyl benzoate [cytoplasm] <=> ethyl benzoate [extracellular]
   Note: Volatile esters and polyphosphate curation (PR #337)

194. ethyl-pyruvate transport
   ethyl pyruvate [cytoplasm] <=> ethyl pyruvate [extracellular]
   Note: Volatile esters and polyphosphate curation (PR #337)

195. benzyl-acetate transport
   benzyl acetate [cytoplasm] <=> benzyl acetate [extracellular]
   Note: Volatile esters and polyphosphate curation (PR #337)

196. ethyl-isobutyrate transport
   ethyl isobutyrate [cytoplasm] <=> ethyl isobutyrate [extracellular]
   Note: Volatile esters and polyphosphate curation (PR #337)

197. ethyl-2-methylbutyrate transport
   ethyl 2-methylbutyrate [cytoplasm] <=> ethyl 2-methylbutyrate [extracellular]
   Note: Volatile esters and polyphosphate curation (PR #337)

198. glycerol transport
   glycerol [extracellular] + H+ [extracellular] => glycerol [cytoplasm] + H+ [cytoplasm]
   Genes: STL1 [YDR536W] or GUP1 [YGL084C] or GUP2 [YPL189W]
   Evidence: PMID 15703210, 21623372

199. glycerol transport via channel
   glycerol [cytoplasm] => glycerol [extracellular]
   Genes: AQY3 [YFL054C] or FPS1 [YLL043W]

Subsystem: Transport [c, e]